A KEGG organism pathway
Organism: Limnohabitans sp. MORI2 (Prokaryotes > Bacteria > Betaproteobacteria > Limnohabitans)
Genes are placed on KEGG's reference pathway by orthology. The organism may not use every step.
Only part of this genome's gene assignments is listed here.

## Reactions
* Urea => CO2. Urea + H2O <=> CO2 + 2 Ammonia (R00131, EC 3.5.1.5). Catalysed by urease subunit alpha: ureC (LMORI2_01100); urease subunit beta: ureB (LMORI2_01090); urease subunit gamma: ureA (LMORI2_01070).
* Urea => HCO3-. Urea + 2 H2O <=> HCO3- + 2 Ammonia (R13420, EC 3.5.1.5). Catalysed by urease subunit alpha: ureC; urease subunit beta: ureB; urease subunit gamma: ureA.

This pathway is Atrazine degradation - Limnohabitans sp. MORI2.
KEGG pathway limm00791
Class: Metabolism > Xenobiotics biodegradation and metabolism
